One subsystem of Phenylobacterium-zucineum (paromita98/RECONSTRUCTION-OF-GENOME-SCALE-METABOLIC-MODEL), a genome-scale metabolic model of Phenylobacterium zucineum: 17 reactions and 2 genes.

- ATP + 2'-Deoxy-5-hydroxymethylcytidine-5'-diphosphate ⇌ ADP + 2'-Deoxy-5-hydroxymethylcytidine-5'-triphosphate in the cytosol. ATP:2'-deoxy-5-hydroxymethylcytidine-5'-diphosphate phosphotransferase (EC 2.7.4.6), encoded by NC_011144_1_2038278_2037862. KEGG R00139; MetaNetX MNXR106405.
- ATP + UDP ⇌ ADP + UTP in the cytosol. ATP:UDP phosphotransferase (EC 2.7.4.6), encoded by NC_011144_1_2038278_2037862. KEGG R00156; MetaNetX MNXR101935.
- ATP + GDP ⇌ ADP + GTP in the cytosol. ATP:GDP phosphotransferase (EC 2.7.4.6), encoded by NC_011144_1_2038278_2037862. KEGG R00330; MetaNetX MNXR96119.
- ATP + NDP ⇌ ADP + NTP in the cytosol. ATP:nucleoside-diphosphate phosphotransferase (EC 2.7.4.6), encoded by NC_011144_1_2038278_2037862. KEGG R00331; MetaNetX MNXR106478.
- ATP + CDP ⇌ ADP + CTP in the cytosol. ATP:CDP phosphotransferase (EC 2.7.4.6), encoded by NC_011144_1_2038278_2037862. KEGG R00570; MetaNetX MNXR101936.
- ATP + IDP ⇌ ADP + ITP in the cytosol. ATP:IDP phosphotransferase (EC 2.7.4.6), encoded by NC_011144_1_2038278_2037862. KEGG R00722; MetaNetX MNXR101941.
- ATP + dTDP ⇌ ADP + TTP in the cytosol. ATP:dTDP phosphotransferase (EC 2.7.4.6), encoded by NC_011144_1_2038278_2037862. KEGG R02093; MetaNetX MNXR101937.
- ATP + dIDP ⇌ ADP + dITP in the cytosol. ATP:dIDP phosphotransferase (EC 2.7.4.6), encoded by NC_011144_1_2038278_2037862. KEGG R03530; MetaNetX MNXR101934.
- ATP + dADP ⇌ ADP + dATP in the cytosol. ATP:dADP phosphotransferase (EC 2.7.4.6), encoded by NC_011144_1_2038278_2037862. KEGG R01137; MetaNetX MNXR101940.
- ATP + dGDP ⇌ ADP + dGTP in the cytosol. ATP:dGDP phosphotransferase (EC 2.7.4.6), encoded by NC_011144_1_2038278_2037862. KEGG R01857; MetaNetX MNXR96118.
- ATP + dCDP ⇌ ADP + dCTP in the cytosol. ATP:dCDP phosphotransferase (EC 2.7.4.6), encoded by NC_011144_1_2038278_2037862. KEGG R02326; MetaNetX MNXR101939.
- ATP + dUDP ⇌ ADP + dUTP in the cytosol. ATP:dUDP phosphotransferase (EC 2.7.4.6), encoded by NC_011144_1_2038278_2037862. KEGG R02331; MetaNetX MNXR101938.
- ADP + trdrd → H2O + dADP + trdox in the cytosol. 2'-Deoxyadenosine 5'-diphosphate:oxidized-thioredoxin 2'-oxidoreductase (EC 1.17.4.1), encoded by NC_011144_1_688601_690187. KEGG R02017; MetaNetX MNXR104060.
- H2O + trdox + 2'-Deoxyribonucleoside diphosphate ⇌ trdrd + Ribonucleoside diphosphate in the cytosol. 2'-Deoxyribonucleoside diphosphate:oxidized-thioredoxin 2'-oxidoreductase (EC 1.17.4.1), encoded by NC_011144_1_688601_690187. KEGG R04294; MetaNetX MNXR108790.
- GDP + trdrd → H2O + dGDP + trdox in the cytosol. 2'-Deoxyguanosine 5'-diphosphate:oxidized-thioredoxin 2'-oxidoreductase (EC 1.17.4.1), encoded by NC_011144_1_688601_690187. KEGG R02019; MetaNetX MNXR104062.
- UDP + trdrd → H2O + dUDP + trdox in the cytosol. 2'-Deoxyuridine 5'-diphosphate:oxidized-thioredoxin 2'-oxidoreductase (EC 1.17.4.1), encoded by NC_011144_1_688601_690187. KEGG R02018; MetaNetX MNXR104066.
- CDP + trdrd → H2O + dCDP + trdox in the cytosol. 2'-Deoxycytidine diphosphate:oxidized-thioredoxin 2'-oxidoreductase (EC 1.17.4.1), encoded by NC_011144_1_688601_690187. KEGG R02024; MetaNetX MNXR104064.

Genes: NC_011144_1_2038278_2037862, NC_011144_1_688601_690187

Subsystem: guanosine deoxyribonucleotides de novo biosynthesis II